Sulfur cycle - Seohaeicola saemankumensis ac14
KEGG pathway ssak01320
Organism: Seohaeicola saemankumensis ac14
The steps and any description are KEGG's general ones. This genome's genes are matched to them by orthology.
Only part of this genome's gene assignments is listed here.
Class: Pathway map

Sulfur is one of the six most common chemical elements CHNOPS that constitute living organisms. This map shows a biogeochemical cycle of sulfur compounds and how different microorganisms are responsible for chemical transformations under different environments including atmospheric, hydrospheric and lithospheric environments. Details of chemical reactions and responsible enzymes are shown in map00920 for Sulfur metabolism. Here chemical transformations are represented by KEGG modules, including sulfur reduction from elemental sulfur to hydrogen sulfide by sulfur-reducing bacteria and archaea, sulfide oxidation from hydrogen sulfide to elemental sulfur by sulfur-oxidizing phototrophs, sulfur oxidataion from thiosulfate to sulfate by sulfur-oxidizing chemotrophs, dissimilatory sulfate reduction by sulfate-reducing bacteria and archaea, and assimilatory sulfate reduction by both prokaryotes and eukaryotes excluding animals.

Reactions:
- Thiosulfate => Sulfate. Thiosulfate + 5 H2O + 8 Ferricytochrome c <=> 2 Sulfate + 8 Ferrocytochrome c + 10 H+ (R10151). Catalysed by sulfane dehydrogenase subunit SoxC: soxC (ABWH93_19365).
